One subsystem of Paenibacillus_graminis_C4D1M (opencobra/cobratoolbox), a genome-scale metabolic model of Paenibacillus graminis: 3 reactions and 1 gene.

- H2O + Raffinose → D-Fructose + Melibiose in the cytosol. raffinose hydrolyzing enzyme (EC 3.2.1.26), encoded by g.1267.peg.3641.
- H2O + Melibiose → D-Galactose + D-glucose in the cytosol. a-galactosidase (melibiose) (EC 3.2.1.22), no gene assigned.
- H2O + Sucrose → D-Fructose + D-glucose in the cytosol. sucrose hydrolyzing enzyme (EC 2.4.1.10, 2.4.1.4, 2.4.1.9), no gene assigned.

Subsystem: Plant polysaccharide degradation